1950378.0 (lanl/friendlyNets): Fatty Acid Degradation
Organism: Bacteroidales bacterium UBA1176
10 reactions and 3 genes.
The model file names no subsystems; reactions are grouped by the subsystem or pathway that their identifiers have in BiGG, VMH, KEGG or MetaCyc, so a group may be only a fragment of its pathway.

1. Octanoyl-CoA:oxygen 2-oxidoreductase, EC 1.3.3.6, 1.3.99.-, 1.3.99.13
   FAD + Octanoyl-CoA + H+ <=> FADH2 + (2E)-Octenoyl-CoA  (cytosol)
   Genes: MDA3822596.1 or MDA3822151.1

2. (S)-3-Hydroxybutanoyl-CoA:NAD+ oxidoreductase, EC 1.1.1.211, 1.1.1.35
   (S)-3-Hydroxybutyryl-CoA + NAD <=> Acetoacetyl-CoA + NADH + H+  (cytosol)
   Genes: MDA3822263.1

3. Lauroyl-CoA:(acceptor) 2,3-oxidoreductase, EC 1.3.3.6, 1.3.99.-, 1.3.99.13
   Lauroyl-CoA + FAD + H+ <=> (2E)-Dodecenoyl-CoA + FADH2  (cytosol)
   Genes: MDA3822596.1 or MDA3822151.1

4. Decanoyl-CoA:(acceptor) 2,3-oxidoreductase, EC 1.3.3.6, 1.3.99.-, 1.3.99.13
   Decanoyl-CoA + FAD + H+ <=> (2E)-Decenoyl-CoA + FADH2  (cytosol)
   Genes: MDA3822596.1 or MDA3822151.1

5. Glutaryl-CoA:(acceptor) 2,3-oxidoreductase (decarboxylating), EC 1.3.99.7
   Glutaryl-CoA + FAD + H+ => CO2 + Crotonyl-CoA + FADH2  (cytosol)
   Genes: MDA3822151.1

6. Butanoyl-CoA:oxygen 2-oxidoreductase, EC 1.3.3.6, 1.3.8.1, 1.3.99.-
   Crotonyl-CoA + FADH2 => FAD + H+ + Butyryl-CoA  (cytosol)
   Genes: MDA3822596.1 or MDA3822151.1

7. Tetradecanoyl-CoA:(acceptor) 2,3-oxidoreductase, EC 1.3.3.6, 1.3.99.-, 1.3.99.13
   FAD + H+ + Myristoyl-CoA <=> (2E)-Tetradecenoyl-CoA + FADH2  (cytosol)
   Genes: MDA3822151.1

8. Palmitoyl-CoA:oxygen 2-oxidoreductase, EC 1.3.3.6, 1.3.8.9, 1.3.99.-
   FAD + H+ + Palmitoyl-CoA <=> (2E)-Hexadecenoyl-CoA + FADH2  (cytosol)
   Genes: MDA3822596.1 or MDA3822151.1

9. Hexanoyl-CoA:(acceptor) 2,3-oxidoreductase, EC 1.3.3.6, 1.3.8.1, 1.3.99.-
   FAD + H+ + Hexanoyl-CoA <=> (2E)-Hexenoyl-CoA + FADH2  (cytosol)
   Genes: MDA3822596.1 or MDA3822151.1

10. Acetyl-CoA:acetyl-CoA C-acetyltransferase, EC 2.3.1.9
   2 Acetyl-CoA => CoA + Acetoacetyl-CoA  (cytosol)